One subsystem of iJO1366 (zakandrewking/escher), a genome-scale metabolic model of an organism or community that the file does not name: 23 reactions.
The model file names no subsystems; reactions are grouped by the subsystem or pathway that their identifiers have in BiGG, VMH, KEGG or MetaCyc, so a group may be only a fragment of its pathway.

- Phosphoenolpyruvate + H2O + D-Erythrose 4-phosphate -> Phosphate + 2-Dehydro-3-deoxy-D-arabino-heptonate 7-phosphate in the cytosol. 3-deoxy-D-arabino-heptulosonate 7-phosphate synthetase (EC 2.5.1.54), no gene assigned.
- 2-Dehydro-3-deoxy-D-arabino-heptonate 7-phosphate -> Phosphate + 3-Dehydroquinate in the cytosol. 3-dehydroquinate synthase (EC 4.2.3.4), no gene assigned.
- 3-Dehydroquinate -> 3-Dehydroshikimate + H2O in the cytosol. 3-dehydroquinate dehydratase, irreversible (EC 4.2.1.10), no gene assigned.
- 3-Dehydroshikimate + NADPH + H+ <-> Shikimate + NADP+ in the cytosol. Shikimate dehydrogenase (EC 1.1.1.25, 1.1.1.282), no gene assigned.
- Shikimate + ATP -> Shikimate 5-phosphate + H+ + ADP in the cytosol. Shikimate kinase (EC 2.7.1.71), no gene assigned.
- Phosphoenolpyruvate + Shikimate 5-phosphate <-> Phosphate + 5-O-(1-Carboxyvinyl)-3-phosphoshikimate in the cytosol. 3-phosphoshikimate 1-carboxyvinyltransferase (EC 2.5.1.19), no gene assigned.
- 5-O-(1-Carboxyvinyl)-3-phosphoshikimate -> Chorismate + Phosphate in the cytosol. Chorismate synthase (EC 4.2.3.5), no gene assigned.
- Chorismate + L-Glutamine -> Anthranilate + Pyruvate + H+ + L-Glutamate in the cytosol. Anthranilate synthase (EC 4.1.3.27), no gene assigned.
- Anthranilate + Acetyl-CoA -> CoA + N-Acetylanthranilate in the cytosol. Acetyl-CoA:anthranilate acetyltransferase, no gene assigned.
- Anthranilate + 5-Phospho-alpha-D-ribose 1-diphosphate -> Diphosphate + N-(5-Phospho-D-ribosyl)anthranilate in the cytosol. Anthranilate phosphoribosyltransferase (EC 2.4.2.18), no gene assigned.
- N-(5-Phospho-D-ribosyl)anthranilate -> 1-(2-Carboxyphenylamino)-1-deoxy-D-ribulose 5-phosphate in the cytosol. Phosphoribosylanthranilate isomerase (irreversible) (EC 5.3.1.24), no gene assigned.
- H+ + 1-(2-Carboxyphenylamino)-1-deoxy-D-ribulose 5-phosphate -> H2O + CO2 + C'-(3-Indolyl)-glycerol 3-phosphate in the cytosol. Indole-3-glycerol-phosphate synthase (EC 4.1.1.48), no gene assigned.
- L-Serine + C'-(3-Indolyl)-glycerol 3-phosphate -> H2O + Glyceraldehyde 3-phosphate + L-Tryptophan in the cytosol. Tryptophan synthase (indoleglycerol phosphate) (EC 4.2.1.20), no gene assigned.
- H2O + L-Tryptophan <-> Pyruvate + Ammonium + Indole in the cytosol. Tryptophanase (L-tryptophan) (EC 4.1.99.1), no gene assigned.
- L-Serine + Indole -> H2O + L-Tryptophan in the cytosol. Tryptophan synthase (indole) (EC 4.2.1.122, 4.2.1.20), no gene assigned.
- C'-(3-Indolyl)-glycerol 3-phosphate -> Glyceraldehyde 3-phosphate + Indole in the cytosol. Tryptophan synthase (indoleglycerol phosphate) (EC 4.1.2.8, 4.2.1.20), no gene assigned.
- 2-Oxoglutarate + L-Phenylalanine <-> Phenylpyruvate + L-Glutamate in the cytosol. Phenylalanine transaminase (EC 2.6.1.1, 2.6.1.5, 2.6.1.57), no gene assigned.
- 2-Oxoglutarate + L-Tyrosine <-> L-Glutamate + 3-(4-Hydroxyphenyl)pyruvate in the cytosol. Tyrosine transaminase (EC 2.6.1.1, 2.6.1.5, 2.6.1.57), no gene assigned.
- Chorismate -> Prephenate in the cytosol. Chorismate mutase (EC 5.4.99.5), no gene assigned.
- Prephenate + NAD+ -> NADH + CO2 + 3-(4-Hydroxyphenyl)pyruvate in the cytosol. Prephenate dehydrogenase (EC 1.3.1.12), no gene assigned.
- Prephenate + H+ -> Phenylpyruvate + H2O + CO2 in the cytosol. Prephenate dehydratase (EC 4.2.1.51, 4.2.1.91), no gene assigned.
- Quinate + NAD+ <-> NADH + 3-Dehydroquinate + 2 H+ in the cytosol. Quinate dehydrogenase (EC 1.1.1.24, 1.1.1.282), no gene assigned.
- Phosphotyrosine + H2O -> Phosphate + L-Tyrosine in the periplasm. Phospho-L-tyrosine phosphatase (periplasmic), no gene assigned.

Subsystem: Tyrosine, Tryptophan, and Phenylalanine Metabolism